# Biosynthesis of secondary metabolites - Mycobacterium paraterrae (part 1 of 3)
KEGG pathway mpaa01110
Organism: Mycobacterium paraterrae (Prokaryotes > Bacteria > Actinomycetota > Mycobacterium)
The steps and any description are KEGG's general ones. This genome's genes are matched to them by orthology.
Class: Pathway map

Valine/isoleucine biosynthesis, pyruvate => valine / 2-oxobutanoate => isoleucine (module M00019, complete in this genome)
Step 1: Pyruvate <=> (S)-2-Acetolactate. (S)-2-Acetolactate + CO2 <=> 2 Pyruvate (R00226, EC 2.2.1.6). Catalysed by acetolactate synthase I/II/III large subunit: MKK62_02710, alsS (MKK62_13220), MKK62_16505, MKK62_19820, MKK62_23020, MKK62_23895; acetolactate synthase I/III small subunit: ilvN (MKK62_16500).
Step 2: (S)-2-Acetolactate <=> 3-Hydroxy-3-methyl-2-oxobutanoic acid (R05071, EC 1.1.1.86). Catalysed by ketol-acid reductoisomerase: ilvC (MKK62_16495).
Step 3: 3-Hydroxy-3-methyl-2-oxobutanoic acid <=> (R)-2,3-Dihydroxy-3-methylbutanoate. (R)-2,3-Dihydroxy-3-methylbutanoate + NADP+ <=> 3-Hydroxy-3-methyl-2-oxobutanoic acid + NADPH + H+ (R04440, EC 1.1.1.86). Catalysed by ketol-acid reductoisomerase: ilvC.
  Alternative to steps 2-3: (S)-2-Acetolactate => (R)-2,3-Dihydroxy-3-methylbutanoate. (R)-2,3-Dihydroxy-3-methylbutanoate + NADP+ <=> (S)-2-Acetolactate + NADPH + H+ (R04439, EC 1.1.1.86). Catalysed by ketol-acid reductoisomerase: ilvC.
Step 4: (R)-2,3-Dihydroxy-3-methylbutanoate <=> 3-Methyl-2-oxobutanoic acid. (R)-2,3-Dihydroxy-3-methylbutanoate <=> 3-Methyl-2-oxobutanoic acid + H2O (R04441, EC 4.2.1.9). Catalysed by dihydroxy-acid dehydratase: ilvD (MKK62_23285).
Step 5: 3-Methyl-2-oxobutanoic acid <=> L-Valine. L-Valine + 2-Oxoglutarate <=> 3-Methyl-2-oxobutanoic acid + L-Glutamate (R01214, EC 2.6.1.42). Catalysed by branched-chain amino acid aminotransferase: MKK62_10360.
Step 6: New starting compound: 2-Oxobutanoate <=> (S)-2-Aceto-2-hydroxybutanoate. Pyruvate + 2-Oxobutanoate <=> (S)-2-Aceto-2-hydroxybutanoate + CO2 (R08648, EC 2.2.1.6). Catalysed by acetolactate synthase I/II/III large subunit: MKK62_02710, alsS, MKK62_16505, MKK62_19820, MKK62_23020, MKK62_23895; acetolactate synthase I/III small subunit: ilvN.
Step 7: (S)-2-Aceto-2-hydroxybutanoate <=> (R)-3-Hydroxy-3-methyl-2-oxopentanoate (R05069, EC 1.1.1.86). Catalysed by ketol-acid reductoisomerase: ilvC.
Step 8: (R)-3-Hydroxy-3-methyl-2-oxopentanoate <=> (R)-2,3-Dihydroxy-3-methylpentanoate. (R)-2,3-Dihydroxy-3-methylpentanoate + NADP+ <=> (R)-3-Hydroxy-3-methyl-2-oxopentanoate + NADPH + H+ (R05068, EC 1.1.1.86). Catalysed by ketol-acid reductoisomerase: ilvC.
Step 9: (R)-2,3-Dihydroxy-3-methylpentanoate <=> (S)-3-Methyl-2-oxopentanoic acid. (R)-2,3-Dihydroxy-3-methylpentanoate <=> (S)-3-Methyl-2-oxopentanoic acid + H2O (R05070, EC 4.2.1.9). Catalysed by dihydroxy-acid dehydratase: ilvD.
Step 10: (S)-3-Methyl-2-oxopentanoic acid <=> L-Isoleucine. L-Isoleucine + 2-Oxoglutarate <=> (S)-3-Methyl-2-oxopentanoic acid + L-Glutamate (R02199, EC 2.6.1.42). Catalysed by branched-chain amino acid aminotransferase: MKK62_10360.

Histidine biosynthesis, PRPP => histidine (module M00026, complete in this genome)
Step 1: 5-Phospho-alpha-D-ribose 1-diphosphate <=> 1-(5-Phospho-D-ribosyl)-ATP. 1-(5-Phospho-D-ribosyl)-ATP + Diphosphate <=> ATP + 5-Phospho-alpha-D-ribose 1-diphosphate (R01071, EC 2.4.2.17). Catalysed by ATP phosphoribosyltransferase: hisG (MKK62_11045).
Step 2: 1-(5-Phospho-D-ribosyl)-ATP <=> Phosphoribosyl-AMP. 1-(5-Phospho-D-ribosyl)-ATP + H2O <=> Phosphoribosyl-AMP + Diphosphate (R04035, EC 3.6.1.31). Catalysed by phosphoribosyl-ATP pyrophosphohydrolase: MKK62_11040.
Step 3: Phosphoribosyl-AMP <=> 5-(5-Phospho-D-ribosylaminoformimino)-1-(5-phosphoribosyl)-imidazole-4-carboxamide. Phosphoribosyl-AMP + H2O <=> 5-(5-Phospho-D-ribosylaminoformimino)-1-(5-phosphoribosyl)-imidazole-4-carboxamide (R04037, EC 3.5.4.19). Catalysed by phosphoribosyl-AMP cyclohydrolase: hisI (MKK62_11270).
Step 4: 5-(5-Phospho-D-ribosylaminoformimino)-1-(5-phosphoribosyl)-imidazole-4-carboxamide <=> N-(5'-Phospho-D-1'-ribulosylformimino)-5-amino-1-(5''-phospho-D-ribosyl)-4-imidazolecarboxamide (R04640, EC 5.3.1.16). Catalysed by phosphoribosyl isomerase A: priA (MKK62_11255).
Step 5: N-(5'-Phospho-D-1'-ribulosylformimino)-5-amino-1-(5''-phospho-D-ribosyl)-4-imidazolecarboxamide <=> D-erythro-1-(Imidazol-4-yl)glycerol 3-phosphate. N-(5'-Phospho-D-1'-ribulosylformimino)-5-amino-1-(5''-phospho-D-ribosyl)-4-imidazolecarboxamide + L-Glutamine <=> D-erythro-1-(Imidazol-4-yl)glycerol 3-phosphate + 1-(5'-Phosphoribosyl)-5-amino-4-imidazolecarboxamide + L-Glutamate (R04558, EC 4.3.2.10). Catalysed by imidazole glycerol-phosphate synthase subunit HisF: hisF (MKK62_11265); imidazole glycerol-phosphate synthase subunit HisH: hisH (MKK62_11250).
Step 6: D-erythro-1-(Imidazol-4-yl)glycerol 3-phosphate <=> 3-(Imidazol-4-yl)-2-oxopropyl phosphate. D-erythro-1-(Imidazol-4-yl)glycerol 3-phosphate <=> 3-(Imidazol-4-yl)-2-oxopropyl phosphate + H2O (R03457, EC 4.2.1.19). Catalysed by imidazoleglycerol-phosphate dehydratase: hisB (MKK62_11245).
Step 7: 3-(Imidazol-4-yl)-2-oxopropyl phosphate <=> L-Histidinol phosphate. L-Histidinol phosphate + 2-Oxoglutarate <=> 3-(Imidazol-4-yl)-2-oxopropyl phosphate + L-Glutamate (R03243, EC 2.6.1.9). Catalysed by histidinol-phosphate aminotransferase: MKK62_00640, cobC (MKK62_10175), MKK62_11240, MKK62_19805.
Step 8: L-Histidinol phosphate <=> L-Histidinol. L-Histidinol phosphate + H2O <=> L-Histidinol + Orthophosphate (R03013, EC 3.1.3.15). Catalysed by histidinol-phosphatase: hisN (MKK62_17465).
Step 9: L-Histidinol <=> L-Histidinal. L-Histidinol + NAD+ <=> L-Histidinal + NADH + H+ (R03012, EC 1.1.1.23). Catalysed by histidinol dehydrogenase: hisD (MKK62_11235).
Step 10: L-Histidinal <=> L-Histidine. L-Histidinal + H2O + NAD+ <=> L-Histidine + NADH + H+ (R01163, EC 1.1.1.23). Catalysed by histidinol dehydrogenase: hisD.

C5 isoprenoid biosynthesis, non-mevalonate pathway (module M00096, complete in this genome)
Step 1: D-Glyceraldehyde 3-phosphate + Pyruvate <=> 1-Deoxy-D-xylulose 5-phosphate. Pyruvate + D-Glyceraldehyde 3-phosphate <=> 1-Deoxy-D-xylulose 5-phosphate + CO2 (R05636, EC 2.2.1.7). Catalysed by 1-deoxy-D-xylulose-5-phosphate synthase: dxs (MKK62_15050).
Step 2: 1-Deoxy-D-xylulose 5-phosphate <=> 2-C-Methyl-D-erythritol 4-phosphate. 2-C-Methyl-D-erythritol 4-phosphate + NADP+ <=> 1-Deoxy-D-xylulose 5-phosphate + NADPH + H+ (R05688, EC 1.1.1.267). Catalysed by 1-deoxy-D-xylulose-5-phosphate reductoisomerase: dxr (MKK62_15965).
Step 3: 2-C-Methyl-D-erythritol 4-phosphate <=> 4-(Cytidine 5'-diphospho)-2-C-methyl-D-erythritol. 2-C-Methyl-D-erythritol 4-phosphate + CTP <=> 4-(Cytidine 5'-diphospho)-2-C-methyl-D-erythritol + Diphosphate (R05633, EC 2.7.7.60). Catalysed by 2-C-methyl-D-erythritol 4-phosphate cytidylyltransferase: ispD (MKK62_02310).
Step 4: 4-(Cytidine 5'-diphospho)-2-C-methyl-D-erythritol <=> 2-Phospho-4-(cytidine 5'-diphospho)-2-C-methyl-D-erythritol. 4-(Cytidine 5'-diphospho)-2-C-methyl-D-erythritol + ATP <=> 2-Phospho-4-(cytidine 5'-diphospho)-2-C-methyl-D-erythritol + ADP (R05634, EC 2.7.1.148). Catalysed by 4-diphosphocytidyl-2-C-methyl-D-erythritol kinase: MKK62_05040.
Step 5: 2-Phospho-4-(cytidine 5'-diphospho)-2-C-methyl-D-erythritol <=> 2-C-Methyl-D-erythritol 2,4-cyclodiphosphate. 2-Phospho-4-(cytidine 5'-diphospho)-2-C-methyl-D-erythritol <=> 2-C-Methyl-D-erythritol 2,4-cyclodiphosphate + CMP (R05637, EC 4.6.1.12). Catalysed by 2-C-methyl-D-erythritol 2,4-cyclodiphosphate synthase: ispF (MKK62_02315).
Step 6: 2-C-Methyl-D-erythritol 2,4-cyclodiphosphate <=> 1-Hydroxy-2-methyl-2-butenyl 4-diphosphate. 2-C-Methyl-D-erythritol 2,4-cyclodiphosphate + 2 Reduced ferredoxin <=> 1-Hydroxy-2-methyl-2-butenyl 4-diphosphate + H2O + 2 Oxidized ferredoxin (R08689, EC 1.17.7.1). Catalysed by (E)-4-hydroxy-3-methylbut-2-enyl-diphosphate synthase: ispG (MKK62_15955). Alternatively: 1-Hydroxy-2-methyl-2-butenyl 4-diphosphate + H2O + Oxidized flavodoxin <=> 2-C-Methyl-D-erythritol 2,4-cyclodiphosphate + Reduced flavodoxin (R10859, EC 1.17.7.3). Catalysed by (E)-4-hydroxy-3-methylbut-2-enyl-diphosphate synthase: ispG.
Step 7: 1-Hydroxy-2-methyl-2-butenyl 4-diphosphate <=> Isopentenyl diphosphate. 1-Hydroxy-2-methyl-2-butenyl 4-diphosphate + 2 Reduced ferredoxin + 2 H+ <=> Isopentenyl diphosphate + 2 Oxidized ferredoxin + H2O (R05884, EC 1.17.7.4). Catalysed by 4-hydroxy-3-methylbut-2-en-1-yl diphosphate reductase: MKK62_05755.
Step 8: Isopentenyl diphosphate <=> Dimethylallyl diphosphate (R01123, EC 5.3.3.2). Catalysed by isopentenyl-diphosphate Delta-isomerase: fni (MKK62_16845).

Siroheme biosynthesis, glutamyl-tRNA => siroheme (module M00846, complete in this genome)
Step 1: L-Glutamyl-tRNA(Glu) <=> (S)-4-Amino-5-oxopentanoate. L-Glutamyl-tRNA(Glu) + NADPH + H+ <=> (S)-4-Amino-5-oxopentanoate + tRNA(Glu) + NADP+ (R04109, EC 1.2.1.70). Catalysed by glutamyl-tRNA reductase: MKK62_21200.
Step 2: (S)-4-Amino-5-oxopentanoate <=> 5-Aminolevulinate. 5-Aminolevulinate <=> (S)-4-Amino-5-oxopentanoate (R02272, EC 5.4.3.8). Catalysed by glutamate-1-semialdehyde 2,1-aminomutase: hemL (MKK62_21105).
Step 3: 5-Aminolevulinate <=> Porphobilinogen. 2 5-Aminolevulinate <=> Porphobilinogen + 2 H2O (R00036, EC 4.2.1.24). Catalysed by porphobilinogen synthase: hemB (MKK62_21185).
Step 4: Porphobilinogen <=> Hydroxymethylbilane. 4 Porphobilinogen + H2O <=> Hydroxymethylbilane + 4 Ammonia (R00084, EC 2.5.1.61). Catalysed by hydroxymethylbilane synthase: hemC (MKK62_21195).
Step 5: Hydroxymethylbilane <=> Uroporphyrinogen III. Hydroxymethylbilane <=> Uroporphyrinogen III + H2O (R03165, EC 4.2.1.75). Catalysed by uroporphyrinogen-III synthase: MKK62_13460; uroporphyrinogen III methyltransferase / synthase: MKK62_21190.
Step 6: Uroporphyrinogen III <=> Precorrin 2. 2 S-Adenosyl-L-methionine + Uroporphyrinogen III <=> 2 S-Adenosyl-L-homocysteine + Precorrin 2 (R03194, EC 2.1.1.107). Catalysed by uroporphyrin-III C-methyltransferase / precorrin-2 dehydrogenase / sirohydrochlorin ferrochelatase: cobA (MKK62_15865); uroporphyrinogen III methyltransferase / synthase: MKK62_21190.
Step 7: Precorrin 2 <=> Sirohydrochlorin. Precorrin 2 + NAD+ <=> Sirohydrochlorin + NADH + H+ (R03947, EC 1.3.1.76). Catalysed by uroporphyrin-III C-methyltransferase / precorrin-2 dehydrogenase / sirohydrochlorin ferrochelatase: cobA.
Step 8: Sirohydrochlorin <=> Siroheme. Siroheme + 2 H+ <=> Fe2+ + Sirohydrochlorin (R02864, EC 4.99.1.4). Catalysed by uroporphyrin-III C-methyltransferase / precorrin-2 dehydrogenase / sirohydrochlorin ferrochelatase: cobA.

Glyoxylate cycle (module M00012, complete in this genome)
Step 1: Acetyl-CoA + Oxaloacetate <=> Citrate. Citrate + CoA <=> Acetyl-CoA + H2O + Oxaloacetate (R00351, EC 2.3.3.1). Catalysed by citrate synthase: MKK62_04265.
Step 2: Citrate <=> cis-Aconitate. Citrate <=> cis-Aconitate + H2O (R01325, EC 4.2.1.3). Catalysed by aconitate hydratase A / 2-methylisocitrate dehydratase: acnA (MKK62_13735).
Step 3: cis-Aconitate <=> Isocitrate. Isocitrate <=> cis-Aconitate + H2O (R01900, EC 4.2.1.3). Catalysed by aconitate hydratase A / 2-methylisocitrate dehydratase: acnA.
Step 4: Isocitrate <=> Glyoxylate. Isocitrate <=> Succinate + Glyoxylate (R00479, EC 4.1.3.1). Catalysed by isocitrate/methylisocitrate lyase: aceA (MKK62_17775), aceA (MKK62_21455).
Step 5: Acetyl-CoA + Glyoxylate <=> (S)-Malate. (S)-Malate + CoA <=> Acetyl-CoA + H2O + Glyoxylate (R00472, EC 2.3.3.9). Catalysed by malate synthase: MKK62_12260.
Step 6: (S)-Malate <=> Oxaloacetate. (S)-Malate + NAD+ <=> Oxaloacetate + NADH + H+ (R00342, EC 1.1.1.37). Catalysed by malate dehydrogenase: MKK62_06500.

Threonine biosynthesis, aspartate => homoserine => threonine (module M00018, complete in this genome)
Step 1: L-Aspartate <=> 4-Phospho-L-aspartate. ATP + L-Aspartate <=> ADP + 4-Phospho-L-aspartate (R00480, EC 2.7.2.4). Catalysed by aspartate kinase: MKK62_01090.
Step 2: 4-Phospho-L-aspartate <=> L-Aspartate 4-semialdehyde. L-Aspartate 4-semialdehyde + Orthophosphate + NADP+ <=> 4-Phospho-L-aspartate + NADPH + H+ (R02291, EC 1.2.1.11). Catalysed by aspartate-semialdehyde dehydrogenase: MKK62_01095.
Step 3: L-Aspartate 4-semialdehyde <=> L-Homoserine. L-Homoserine + NAD+ <=> L-Aspartate 4-semialdehyde + NADH + H+ (R01773, EC 1.1.1.3). Catalysed by homoserine dehydrogenase: MKK62_07220. Alternatively: L-Homoserine + NADP+ <=> L-Aspartate 4-semialdehyde + NADPH + H+ (R01775, EC 1.1.1.3). Catalysed by homoserine dehydrogenase: MKK62_07220.
Step 4: L-Homoserine <=> O-Phospho-L-homoserine. ATP + L-Homoserine <=> ADP + O-Phospho-L-homoserine (R01771, EC 2.7.1.39). Catalysed by homoserine kinase: thrB (MKK62_07230).
Step 5: O-Phospho-L-homoserine <=> L-Threonine. O-Phospho-L-homoserine + H2O <=> L-Threonine + Orthophosphate (R01466, EC 4.2.3.1). Catalysed by threonine synthase: thrC (MKK62_07225).

Lycopene biosynthesis, geranylgeranyl-PP => lycopene (module M00097, complete in this genome)
Step 1: Geranylgeranyl diphosphate <=> Prephytoene diphosphate. 2 Geranylgeranyl diphosphate <=> Diphosphate + Prephytoene diphosphate (R02065, EC 2.5.1.32). Catalysed by 15-cis-phytoene synthase: MKK62_16790.
Step 2: Prephytoene diphosphate <=> 15-cis-Phytoene. Prephytoene diphosphate <=> Diphosphate + 15-cis-Phytoene (R04218, EC 2.5.1.32). Catalysed by 15-cis-phytoene synthase: MKK62_16790.
Step 3: 15-cis-Phytoene <=> 15,9'-dicis-Phytofluene. Reaction R09653. No gene is listed for this step.
Step 4: 15,9'-dicis-Phytofluene <=> 9,15,9'-tricis-zeta-Carotene. Reaction R09654. No gene is listed for this step.
Step 5: 9,15,9'-tricis-zeta-Carotene <=> 9,9'-dicis-zeta-Carotene. Reaction R09655. No gene is listed for this step.
Step 6: 9,9'-dicis-zeta-Carotene <=> 7,9,9'-tricis-Neurosporene. Reaction R09656. No gene is listed for this step.
Step 7: 7,9,9'-tricis-Neurosporene <=> 7,9,7',9'-tetracis-Lycopene. Reaction R09658. No gene is listed for this step.
Step 8: 7,9,7',9'-tetracis-Lycopene <=> Lycopene. Reaction R07512. No gene is listed for this step.
Step 9: From the product of step 2: 15-cis-Phytoene <=> all-trans-Phytofluene. 15-cis-Phytoene + Acceptor <=> all-trans-Phytofluene + Reduced acceptor (R09692, EC 1.3.99.28, 1.3.99.29, 1.3.99.31). Catalysed by phytoene desaturase: crtI (MKK62_16785).
Step 10: all-trans-Phytofluene <=> all-trans-zeta-Carotene. all-trans-Phytofluene + Acceptor <=> all-trans-zeta-Carotene + Reduced acceptor (R04787, EC 1.3.99.28, 1.3.99.29, 1.3.99.31). Catalysed by phytoene desaturase: crtI.
Step 11: all-trans-zeta-Carotene <=> all-trans-Neurosporene. all-trans-zeta-Carotene + Reduced acceptor + Oxygen <=> all-trans-Neurosporene + 2 H2O + Acceptor (R04798, EC 1.3.99.26, 1.3.99.28, 1.3.99.31). Catalysed by phytoene desaturase: crtI.
Step 12: all-trans-Neurosporene <=> Lycopene. all-trans-Neurosporene + Reduced acceptor + Oxygen <=> Lycopene + Acceptor + 2 H2O (R04800, EC 1.3.99.26, 1.3.99.31). Catalysed by phytoene desaturase: crtI.

Ornithine-ammonia cycle (module M00978, complete in this genome)
Step 1: Ammonia <=> L-Glutamine. ATP + L-Glutamate + Ammonia <=> ADP + Orthophosphate + L-Glutamine (R00253, EC 6.3.1.2). Catalysed by glutamine synthetase: MKK62_09905, MKK62_10245, glnA (MKK62_10295), MKK62_12510, MKK62_15915, glnA (MKK62_17855), glnT (MKK62_18165).
Step 2: L-Glutamine <=> Carbamoyl phosphate. 2 ATP + L-Glutamine + HCO3- + H2O <=> 2 ADP + Orthophosphate + L-Glutamate + Carbamoyl phosphate (R00575, EC 6.3.5.5). Catalysed by carbamoyl-phosphate synthase large subunit: carB (MKK62_14210); carbamoyl-phosphate synthase small subunit: carA (MKK62_14215).
Step 3: Carbamoyl phosphate <=> L-Citrulline. Carbamoyl phosphate + L-Ornithine <=> Orthophosphate + L-Citrulline (R01398, EC 2.1.3.3). Catalysed by ornithine carbamoyltransferase: argF (MKK62_11625).
Step 4: L-Citrulline <=> N-(L-Arginino)succinate. ATP + L-Citrulline + L-Aspartate <=> AMP + Diphosphate + N-(L-Arginino)succinate (R01954, EC 6.3.4.5). Catalysed by argininosuccinate synthase: MKK62_11635.
Step 5: N-(L-Arginino)succinate <=> L-Arginine. N-(L-Arginino)succinate <=> Fumarate + L-Arginine (R01086, EC 4.3.2.1). Catalysed by argininosuccinate lyase: argH (MKK62_11640).
Step 6: L-Arginine <=> CO2 + Ammonia. L-Arginine + 2 H2O <=> L-Ornithine + CO2 + 2 Ammonia (R13308, EC 3.5.3.27). Catalysed by arginine dihydrolase: MKK62_20175.

Pantothenate biosynthesis, valine/L-aspartate => pantothenate (module M00119, complete in this genome)
Step 1: L-Valine <=> 3-Methyl-2-oxobutanoic acid. Reaction R01214 (MKK62_10360), as in step 5 of module M00019.
Step 2: 3-Methyl-2-oxobutanoic acid <=> 2-Dehydropantoate. 5,10-Methylenetetrahydrofolate + 3-Methyl-2-oxobutanoic acid + H2O <=> Tetrahydrofolate + 2-Dehydropantoate (R01226, EC 2.1.2.11). Catalysed by 3-methyl-2-oxobutanoate hydroxymethyltransferase: panB (MKK62_10225).
Step 3: 2-Dehydropantoate <=> (R)-Pantoate. (R)-Pantoate + NADP+ <=> 2-Dehydropantoate + NADPH + H+ (R02472, EC 1.1.1.169). Catalysed by 2-dehydropantoate 2-reductase: MKK62_14510, MKK62_24285.
Step 4: New starting compound: L-Aspartate <=> beta-Alanine. L-Aspartate <=> beta-Alanine + CO2 (R00489, EC 4.1.1.11, 4.1.1.15). Catalysed by aspartate 1-decarboxylase: MKK62_02225; glutamate decarboxylase: MKK62_19480.
Step 5: (R)-Pantoate + beta-Alanine <=> Pantothenate. ATP + (R)-Pantoate + beta-Alanine <=> AMP + Diphosphate + Pantothenate (R02473, EC 6.3.2.1). Catalysed by pantoate--beta-alanine ligase: panC (MKK62_02220).

Leucine biosynthesis, 2-oxoisovalerate => 2-oxoisocaproate (module M00432, complete in this genome)
Step 1: 3-Methyl-2-oxobutanoic acid + Acetyl-CoA <=> alpha-Isopropylmalate. alpha-Isopropylmalate + CoA <=> Acetyl-CoA + 3-Methyl-2-oxobutanoic acid + H2O (R01213, EC 2.3.3.13). Catalysed by 2-isopropylmalate synthase: leuA (MKK62_01060).
Step 2: alpha-Isopropylmalate <=> (2R,3S)-3-Isopropylmalate. alpha-Isopropylmalate <=> 2-Isopropylmaleate + H2O (R03968, EC 4.2.1.33). Catalysed by 3-isopropylmalate/(R)-2-methylmalate dehydratase large subunit: MKK62_08485, leuC (MKK62_16445); 3-isopropylmalate/(R)-2-methylmalate dehydratase small subunit: MKK62_08480, leuD (MKK62_16440). Then: (2R,3S)-3-Isopropylmalate <=> 2-Isopropylmaleate + H2O (R04001, EC 4.2.1.33). Catalysed by 3-isopropylmalate/(R)-2-methylmalate dehydratase large subunit: MKK62_08485, leuC; 3-isopropylmalate/(R)-2-methylmalate dehydratase small subunit: MKK62_08480, leuD.
Step 3: (2R,3S)-3-Isopropylmalate => 4-Methyl-2-oxopentanoate. (2R,3S)-3-Isopropylmalate + NAD+ <=> (2S)-2-Isopropyl-3-oxosuccinate + NADH + H+ (R04426, EC 1.1.1.85). Catalysed by 3-isopropylmalate dehydrogenase: MKK62_16480. Then: 4-Methyl-2-oxopentanoate + CO2 <=> (2S)-2-Isopropyl-3-oxosuccinate (R01652). Non-enzymatic.

dTDP-L-Rha biosynthesis, Glc-1P => dTDP-L-Rha (module M00793, complete in this genome)
Step 1: D-Glucose 1-phosphate <=> dTDP-glucose. dTTP + D-Glucose 1-phosphate <=> Diphosphate + dTDP-glucose (R02328, EC 2.7.7.24). Catalysed by glucose-1-phosphate thymidylyltransferase: rfbA (MKK62_22485).
Step 2: dTDP-glucose <=> dTDP-4-oxo-6-deoxy-D-glucose. dTDP-glucose <=> dTDP-4-oxo-6-deoxy-D-glucose + H2O (R06513, EC 4.2.1.46). Catalysed by dTDP-glucose 4,6-dehydratase: MKK62_16035, rfbB (MKK62_19685).
Step 3: dTDP-4-oxo-6-deoxy-D-glucose <=> dTDP-4-dehydro-beta-L-rhamnose (R06514, EC 5.1.3.13). Catalysed by dTDP-4-dehydrorhamnose 3,5-epimerase: MKK62_05135, rfbC (MKK62_19690).
Step 4: dTDP-4-dehydro-beta-L-rhamnose <=> dTDP-L-rhamnose. dTDP-L-rhamnose + NADP+ <=> dTDP-4-dehydro-beta-L-rhamnose + NADPH + H+ (R02777, EC 1.1.1.133). Catalysed by dTDP-4-dehydrorhamnose reductase: rfbD (MKK62_18645).

C10-C20 isoprenoid biosynthesis, bacteria (module M00364, complete in this genome)
Step 1: Dimethylallyl diphosphate + Isopentenyl diphosphate <=> Geranyl diphosphate. Dimethylallyl diphosphate + Isopentenyl diphosphate <=> Diphosphate + Geranyl diphosphate (R01658, EC 2.5.1.1). Catalysed by geranylgeranyl diphosphate synthase, type I: MKK62_10560, MKK62_16780; geranylgeranyl diphosphate synthase, type II: MKK62_15455.
Step 2: Geranyl diphosphate + Isopentenyl diphosphate <=> trans,trans-Farnesyl diphosphate. Geranyl diphosphate + Isopentenyl diphosphate <=> Diphosphate + trans,trans-Farnesyl diphosphate (R02003, EC 2.5.1.10). Catalysed by geranylgeranyl diphosphate synthase, type I: MKK62_10560, MKK62_16780; geranylgeranyl diphosphate synthase, type II: MKK62_15455.
Step 3: trans,trans-Farnesyl diphosphate + Isopentenyl diphosphate <=> Geranylgeranyl diphosphate. trans,trans-Farnesyl diphosphate + Isopentenyl diphosphate <=> Diphosphate + Geranylgeranyl diphosphate (R02061, EC 2.5.1.29). Catalysed by geranylgeranyl diphosphate synthase, type I: MKK62_10560, MKK62_16780; geranylgeranyl diphosphate synthase, type II: MKK62_15455.

Ergothioneine biosynthesis, bacteria, histidine => ergothioneine (module M01062, complete in this genome)
Step 1: L-Glutamate + L-Cysteine => gamma-L-Glutamyl-L-cysteine. ATP + L-Glutamate + L-Cysteine <=> ADP + Orthophosphate + gamma-L-Glutamyl-L-cysteine (R00894, EC 6.3.2.2). Catalysed by glutamate---cysteine ligase: egtA (MKK62_01125).
Step 2: New starting compound: L-Histidine => Hercynine. L-Histidine + 3 S-Adenosyl-L-methionine + H+ <=> Hercynine + 3 S-Adenosyl-L-homocysteine (R01169, EC 2.1.1.44). Catalysed by L-histidine Nalpha-methyltransferase: egtD (MKK62_01140).
Step 3: gamma-L-Glutamyl-L-cysteine + Hercynine => gamma-L-Glutamyl-S-(hercyn-2-yl)-L-cysteine S-oxide. Hercynine + gamma-L-Glutamyl-L-cysteine + Oxygen <=> gamma-L-Glutamyl-S-(hercyn-2-yl)-L-cysteine S-oxide + H2O (R11013, EC 1.14.99.50). Catalysed by gamma-glutamyl hercynylcysteine S-oxide synthase: egtB (MKK62_01130).
Step 4: gamma-L-Glutamyl-S-(hercyn-2-yl)-L-cysteine S-oxide => S-(Hercyn-2-yl)-L-cysteine S-oxide. gamma-L-Glutamyl-S-(hercyn-2-yl)-L-cysteine S-oxide + H2O <=> S-(Hercyn-2-yl)-L-cysteine S-oxide + L-Glutamate (R11021, EC 3.5.1.118). Catalysed by gamma-glutamyl hercynylcysteine S-oxide hydrolase: egtC (MKK62_01135).
Step 5: S-(Hercyn-2-yl)-L-cysteine S-oxide => Ergothioneine. S-(Hercyn-2-yl)-L-cysteine S-oxide + Reduced acceptor <=> Ergothioneine + Pyruvate + Ammonia + Acceptor (R11023, EC 4.4.1.36). Catalysed by hercynylcysteine S-oxide lyase: egtE (MKK62_01145).

Cysteine biosynthesis, serine => cysteine (module M00021, complete in this genome)
Step 1: L-Serine <=> O-Acetyl-L-serine. L-Serine + Acetyl-CoA <=> O-Acetyl-L-serine + CoA (R00586, EC 2.3.1.30). Catalysed by serine O-acetyltransferase: cysE (MKK62_09125).
Step 2: O-Acetyl-L-serine + Hydrogen sulfide <=> L-Cysteine. O-Acetyl-L-serine + Hydrogen sulfide <=> L-Cysteine + Acetate (R00897, EC 2.5.1.47). Catalysed by cysteine synthase: cysK (MKK62_09130).

Heme biosynthesis, plants and bacteria, glutamate => heme (module M00121, partly present)
Step 1: L-Glutamate <=> L-Glutamyl-tRNA(Glu). tRNA(Glu) + L-Glutamate + ATP <=> L-Glutamyl-tRNA(Glu) + Diphosphate + AMP (R05578, EC 6.1.1.17). Catalysed by glutamyl-tRNA synthetase: MKK62_17200.
Step 2: L-Glutamyl-tRNA(Glu) <=> (S)-4-Amino-5-oxopentanoate. Reaction R04109 (MKK62_21200), as in step 1 of module M00846.
Step 3: (S)-4-Amino-5-oxopentanoate <=> 5-Aminolevulinate. Reaction R02272 (hemL), as in step 2 of module M00846.
Step 4: 5-Aminolevulinate <=> Porphobilinogen. Reaction R00036 (hemB), as in step 3 of module M00846.
Step 5: Porphobilinogen <=> Hydroxymethylbilane. Reaction R00084 (hemC), as in step 4 of module M00846.
Step 6: Hydroxymethylbilane <=> Uroporphyrinogen III. Reaction R03165 (MKK62_13460, MKK62_21190), as in step 5 of module M00846.
Step 7: Uroporphyrinogen III <=> Coproporphyrinogen III. Uroporphyrinogen III <=> Coproporphyrinogen III + 4 CO2 (R03197, EC 4.1.1.37). Catalysed by uroporphyrinogen decarboxylase: hemE (MKK62_15025).
Step 8: Coproporphyrinogen III <=> Protoporphyrinogen IX. Reaction R03220 or R06895. No gene is listed for this step.
Step 9: Protoporphyrinogen IX <=> Protoporphyrin. Protoporphyrinogen IX + 3 Oxygen <=> Protoporphyrin + 3 Hydrogen peroxide (R03222, EC 1.3.3.4). Catalysed by protoporphyrinogen/coproporphyrinogen III oxidase: MKK62_15020.
Step 10: Protoporphyrin <=> Heme. Protoporphyrin + Fe2+ <=> Heme + 2 H+ (R00310, EC 4.98.1.1). Catalysed by protoporphyrin/coproporphyrin ferrochelatase: MKK62_13685.

Riboflavin biosynthesis, plants and bacteria, GTP => riboflavin/FMN/FAD (module M00125, partly present)
Step 1: GTP <=> 2,5-Diamino-6-(5-phospho-D-ribosylamino)pyrimidin-4(3H)-one. GTP + 4 H2O <=> Formate + 2,5-Diamino-6-(5-phospho-D-ribosylamino)pyrimidin-4(3H)-one + 2 Orthophosphate (R00425, EC 3.5.4.25). Catalysed by 3,4-dihydroxy 2-butanone 4-phosphate synthase / GTP cyclohydrolase II: MKK62_14040.
Step 2: 2,5-Diamino-6-(5-phospho-D-ribosylamino)pyrimidin-4(3H)-one <=> 5-Amino-6-(5'-phosphoribosylamino)uracil. 2,5-Diamino-6-(5-phospho-D-ribosylamino)pyrimidin-4(3H)-one + H2O <=> 5-Amino-6-(5'-phosphoribosylamino)uracil + Ammonia (R03459, EC 3.5.4.26). Catalysed by diaminohydroxyphosphoribosylaminopyrimidine deaminase / 5-amino-6-(5-phosphoribosylamino)uracil reductase: ribD (MKK62_14105).
Step 3: 5-Amino-6-(5'-phosphoribosylamino)uracil <=> 5-Amino-6-(5'-phospho-D-ribitylamino)uracil. 5-Amino-6-(5'-phospho-D-ribitylamino)uracil + NADP+ <=> 5-Amino-6-(5'-phosphoribosylamino)uracil + NADPH + H+ (R03458, EC 1.1.1.193). Catalysed by diaminohydroxyphosphoribosylaminopyrimidine deaminase / 5-amino-6-(5-phosphoribosylamino)uracil reductase: ribD.
Step 4: 5-Amino-6-(5'-phospho-D-ribitylamino)uracil <=> 5-Amino-6-(1-D-ribitylamino)uracil. Reaction R07280. No gene is listed for this step.
Step 5: New starting compound: D-Ribulose 5-phosphate <=> L-3,4-Dihydroxybutan-2-one 4-phosphate. D-Ribulose 5-phosphate <=> L-3,4-Dihydroxybutan-2-one 4-phosphate + Formate (R07281, EC 4.1.99.12). Catalysed by 3,4-dihydroxy 2-butanone 4-phosphate synthase / GTP cyclohydrolase II: MKK62_14040.
Step 6: 5-Amino-6-(1-D-ribitylamino)uracil + L-3,4-Dihydroxybutan-2-one 4-phosphate <=> 6,7-Dimethyl-8-(D-ribityl)lumazine. 5-Amino-6-(1-D-ribitylamino)uracil + L-3,4-Dihydroxybutan-2-one 4-phosphate <=> 6,7-Dimethyl-8-(D-ribityl)lumazine + 2 H2O + Orthophosphate (R04457, EC 2.5.1.78). Catalysed by 6,7-dimethyl-8-ribityllumazine synthase: ribH (MKK62_14035).
Step 7: 6,7-Dimethyl-8-(D-ribityl)lumazine <=> Riboflavin. 2 6,7-Dimethyl-8-(D-ribityl)lumazine <=> Riboflavin + 5-Amino-6-(1-D-ribitylamino)uracil (R00066, EC 2.5.1.9). Catalysed by riboflavin synthase: MKK62_14055.
Step 8: Riboflavin <=> FMN. ATP + Riboflavin <=> ADP + FMN (R00549, EC 2.7.1.26). Catalysed by riboflavin kinase / FMN adenylyltransferase: MKK62_15655.
Step 9: FMN <=> FAD. ATP + FMN <=> Diphosphate + FAD (R00161, EC 2.7.7.2). Catalysed by riboflavin kinase / FMN adenylyltransferase: MKK62_15655.

Menaquinone biosynthesis, chorismate (+ polyprenyl-PP) => menaquinol (module M00116, partly present)
Step 1: Chorismate <=> Isochorismate (R01717, EC 5.4.4.2). Catalysed by isochorismate synthase: MKK62_18350.
Step 2: Isochorismate <=> 2-Succinyl-5-enolpyruvyl-6-hydroxy-3-cyclohexene-1-carboxylate. Isochorismate + 2-Oxoglutarate <=> 2-Succinyl-5-enolpyruvyl-6-hydroxy-3-cyclohexene-1-carboxylate + CO2 (R08165, EC 2.2.1.9). Catalysed by 2-succinyl-5-enolpyruvyl-6-hydroxy-3-cyclohexene-1-carboxylate synthase: menD (MKK62_20955).
Step 3: 2-Succinyl-5-enolpyruvyl-6-hydroxy-3-cyclohexene-1-carboxylate <=> (1R,6R)-6-Hydroxy-2-succinylcyclohexa-2,4-diene-1-carboxylate. Reaction R08166. No gene is listed for this step.
Step 4: (1R,6R)-6-Hydroxy-2-succinylcyclohexa-2,4-diene-1-carboxylate <=> 2-Succinylbenzoate. 2-Succinylbenzoate + H2O <=> (1R,6R)-6-Hydroxy-2-succinylcyclohexa-2,4-diene-1-carboxylate (R04031, EC 4.2.1.113). Catalysed by o-succinylbenzoate synthase: MKK62_20980.
Step 5: 2-Succinylbenzoate <=> 2-Succinylbenzoyl-CoA. ATP + 2-Succinylbenzoate + CoA <=> AMP + Diphosphate + 2-Succinylbenzoyl-CoA (R04030, EC 6.2.1.26). Catalysed by o-succinylbenzoate---CoA ligase: menE (MKK62_21045).
Step 6: 2-Succinylbenzoyl-CoA <=> 1,4-Dihydroxy-2-naphthoyl-CoA. 2-Succinylbenzoyl-CoA <=> 1,4-Dihydroxy-2-naphthoyl-CoA + H2O (R07263, EC 4.1.3.36). Catalysed by naphthoate synthase: MKK62_01625, MKK62_21015.
Step 7: 1,4-Dihydroxy-2-naphthoyl-CoA <=> 1,4-Dihydroxy-2-naphthoate. 1,4-Dihydroxy-2-naphthoyl-CoA + H2O <=> 1,4-Dihydroxy-2-naphthoate + CoA (R07262, EC 3.1.2.28). Catalysed by 1,4-dihydroxy-2-naphthoyl-CoA hydrolase: MKK62_12315.
Step 8: 1,4-Dihydroxy-2-naphthoate + all-trans-Polyprenyl diphosphate <=> Demethylmenaquinol. all-trans-Polyprenyl diphosphate + 1,4-Dihydroxy-2-naphthoate <=> Demethylmenaquinol + Diphosphate + CO2 (R10757, EC 2.5.1.74). Catalysed by 1,4-dihydroxy-2-naphthoate polyprenyltransferase: MKK62_21060, MKK62_21420.
Step 9: Demethylmenaquinol <=> Menaquinol. Demethylmenaquinol + S-Adenosyl-L-methionine <=> Menaquinol + S-Adenosyl-L-homocysteine (R09736, EC 2.1.1.163). Catalysed by demethylmenaquinone methyltransferase / 2-methoxy-6-polyprenyl-1,4-benzoquinol methylase: MKK62_20930.

Lysine biosynthesis, DAP aminotransferase pathway, aspartate => lysine (module M00527, partly present)
Step 1: L-Aspartate <=> 4-Phospho-L-aspartate. Reaction R00480 (MKK62_01090), as in step 1 of module M00018.
Step 2: 4-Phospho-L-aspartate <=> L-Aspartate 4-semialdehyde. Reaction R02291 (MKK62_01095), as in step 2 of module M00018.
Step 3: L-Aspartate 4-semialdehyde <=> (2S,4S)-4-Hydroxy-2,3,4,5-tetrahydrodipicolinate. L-Aspartate 4-semialdehyde + Pyruvate <=> (2S,4S)-4-Hydroxy-2,3,4,5-tetrahydrodipicolinate + H2O (R10147, EC 4.3.3.7). Catalysed by 4-hydroxy-tetrahydrodipicolinate synthase: dapA (MKK62_15445), MKK62_19385.
Step 4: (2S,4S)-4-Hydroxy-2,3,4,5-tetrahydrodipicolinate <=> 2,3,4,5-Tetrahydrodipicolinate. 2,3,4,5-Tetrahydrodipicolinate + NAD+ + H2O <=> (2S,4S)-4-Hydroxy-2,3,4,5-tetrahydrodipicolinate + NADH + H+ (R04198, EC 1.17.1.8). Catalysed by 4-hydroxy-tetrahydrodipicolinate reductase: MKK62_09900, dapB (MKK62_15600). Alternatively: 2,3,4,5-Tetrahydrodipicolinate + NADP+ + H2O <=> (2S,4S)-4-Hydroxy-2,3,4,5-tetrahydrodipicolinate + NADPH + H+ (R04199, EC 1.17.1.8). Catalysed by 4-hydroxy-tetrahydrodipicolinate reductase: MKK62_09900, dapB.
Step 5: 2,3,4,5-Tetrahydrodipicolinate <=> LL-2,6-Diaminoheptanedioate. Reaction R07613. No gene is listed for this step.
Step 6: LL-2,6-Diaminoheptanedioate <=> meso-2,6-Diaminoheptanedioate (R02735, EC 5.1.1.7). Catalysed by diaminopimelate epimerase: dapF (MKK62_15310).
Step 7: meso-2,6-Diaminoheptanedioate <=> L-Lysine. meso-2,6-Diaminoheptanedioate <=> L-Lysine + CO2 (R00451, EC 4.1.1.20). Catalysed by diaminopimelate decarboxylase: lysA (MKK62_07215).

Tryptophan biosynthesis, chorismate => tryptophan (module M00023, partly present)
Step 1: Chorismate <=> Anthranilate. Chorismate + Ammonia <=> Anthranilate + Pyruvate + H2O (R00985, EC 4.1.3.27). Catalysed by anthranilate synthase component I: MKK62_11285. Alternatively: Chorismate + L-Glutamine <=> Anthranilate + Pyruvate + L-Glutamate (R00986, EC 4.1.3.27). Catalysed by anthranilate synthase component I: MKK62_11285.
Step 2: Anthranilate <=> N-(5-Phospho-D-ribosyl)anthranilate. N-(5-Phospho-D-ribosyl)anthranilate + Diphosphate <=> Anthranilate + 5-Phospho-alpha-D-ribose 1-diphosphate (R01073, EC 2.4.2.18). Catalysed by anthranilate phosphoribosyltransferase: trpD (MKK62_10450).
Step 3: N-(5-Phospho-D-ribosyl)anthranilate <=> 1-(2-Carboxyphenylamino)-1-deoxy-D-ribulose 5-phosphate (R03509, EC 5.3.1.24). Catalysed by phosphoribosyl isomerase A: priA.
Step 4: 1-(2-Carboxyphenylamino)-1-deoxy-D-ribulose 5-phosphate <=> Indoleglycerol phosphate. 1-(2-Carboxyphenylamino)-1-deoxy-D-ribulose 5-phosphate <=> Indoleglycerol phosphate + CO2 + H2O (R03508, EC 4.1.1.48). Catalysed by indole-3-glycerol phosphate synthase: trpC (MKK62_11295).
Step 5: Indoleglycerol phosphate <=> L-Tryptophan. L-Serine + Indoleglycerol phosphate <=> L-Tryptophan + D-Glyceraldehyde 3-phosphate + H2O (R02722, EC 4.2.1.20). Catalysed by tryptophan synthase alpha chain: trpA (MKK62_11305); tryptophan synthase beta chain: trpB (MKK62_11300).
